C5-BRANCHED DIBASIC ACID METABOLISM in an organism or community that the file does not name
Subsystem of AUG15_reduced_model_CF_ZeLa_P4_Bio144 (LewisLabUCSD/iCHO3K), a genome-scale metabolic model of an organism or community that the file does not name. It holds 6 reactions and 4 genes.

1. Itaconate--CoA ligase (GDP-forming), mitochondrial, EC 6.2.1.4
   coenzyme a + gtp c10h12n5o14p3 + itaconate c5h4o4 <-> phosphate + gdp c10h12n5o11p2 + itaconyl coa c26h35n7o19p3s  (mitochondrion)
   Genes: Suclg1 and Suclg2

2. L-Citramalyl-CoA hydro-lyase, mitochondrial, EC 4.2.1.56
   h2o + itaconyl coa c26h35n7o19p3s <-> (3s)-citramalyl-coa(5-); 2-hydroxy-2-methyl-butanedioyl - coa  (mitochondrion)
   Genes: Clybl

3. L-Citramalyl-CoA pyruvate-lyase, EC 4.1.3.25
   (3s)-citramalyl-coa(5-); 2-hydroxy-2-methyl-butanedioyl - coa -> pyruvate + acetyl-coa  (mitochondrion)
   Genes: Clybl

4. Itaconate--CoA ligase (ADP-forming), mitochondrial, EC 6.2.1.5
   coenzyme a + atp c10h12n5o13p3 + itaconate c5h4o4 <-> adp c10h12n5o10p2 + phosphate + itaconyl coa c26h35n7o19p3s  (mitochondrion)
   Genes: Suclg1 and Sucla2

5. mesaconate--CoA ligase (ADP-forming), mitochondrial
   coenzyme a + atp c10h12n5o13p3 + mesaconate;(e)-2-methyl-2-butenedioic acid <-> adp c10h12n5o10p2 + phosphate + mesaconyl-coa  (mitochondrion)
   Genes: Suclg1 and Sucla2

6. mesaconate--CoA ligase (GDP-forming)
   coenzyme a + gtp c10h12n5o14p3 + mesaconate;(e)-2-methyl-2-butenedioic acid <-> phosphate + gdp c10h12n5o11p2 + mesaconyl-coa  (mitochondrion)
   Genes: Suclg1 and Suclg2

Genes: Clybl, Suclg1, Suclg2, Sucla2